Kiwi (AsaLap/PlantGEMs): Folate biosynthesis
Organism: an organism or community that the file does not name
14 reactions and 26 genes.

reaction | equation | compartment | EC | gene rule | PMID
R02235_c: bifunctional dihydrofolate reductase-thymidylate synthase 1 / DHFR-TS (THY-1) | Dihydrofolate + NAD+ ⇌ Folate_c + NADH + H+_c | cytosol | 1.5.1.3 | PSS19101 or PSS29446 | -
R00937_c: bifunctional dihydrofolate reductase-thymidylate synthase 1 / DHFR-TS (THY-1) | Folate_c + NADH → Tetrahydrofolate + NAD+ | cytosol | 1.5.1.3 | PSS19101 or PSS29446 | -
R00942_c: folylpolyglutamate synthase (fpgs2) | ATP_c + Tetrahydrofolate + L-Glutamate_c ⇌ Tetrahydrofolyl-[Glu](2) + ADP_c + Orthophosphate_c | cytosol | 6.3.2.17 | PSS32343 | -
R04241_c: folylpolyglutamate synthase (fpgs2) | ATP_c + L-Glutamate_c ⇌ ADP_c + Orthophosphate_c | cytosol | 6.3.2.17 | PSS32343 | -
R03503_c: HPPK, 2-amino-4-hydroxy-6-hydroxymethyldihydropteridine diphosphokinase | 2-Amino-4-hydroxy-6-hydroxymethyl-7,8-dihydropteridine + ATP_c ⇌ AMP_c + 2-Amino-7,8-dihydro-4-hydroxy-6-(diphosphooxymethyl)pteridine | cytosol | 2.7.6.3 | PSS29475 | -
R03067_c: dihydropteroate synthase | 2-Amino-7,8-dihydro-4-hydroxy-6-(diphosphooxymethyl)pteridine + 4-Aminobenzoate ⇌ Dihydropteroate + Pyrophosphate_c | cytosol | 2.5.1.15 | PSS29475 | -
R01716_c: aminodeoxychorismate synthase | Chorismate + L-Glutamine_c → 4-Amino-4-deoxychorismate + L-Glutamate_c | cytosol | 2.6.1.85 | PSR88254 | -
R05553_c: aminodeoxychorismate lyase | 4-Amino-4-deoxychorismate → 4-Aminobenzoate + Pyruvate_c | cytosol | 4.1.3.38 | PSR90041 or PSR86680 | -
R04621_c: DNA repair protein / transcription factor protein (UVH6) | Dihydroneopterin phosphate + H2O_c → 2-Amino-4-hydroxy-6-(D-erythro-1,2,3-trihydroxypropyl)-7,8-dihydropteridine + Orthophosphate_c | cytosol | 3.6.1.- | PSR86065 or PSS14625 or PSS02877 or PSS31145 or PSS26939 or PSS11760 or PSS26956 or PSS33180 or PSR90154 or PSR86798 or PSS26102 or PSS04633 or PSS11386 or PSR89127 or PSS30681 or PSR87916 | -
R04638_c: DNA repair protein / transcription factor protein (UVH6) | 2-Amino-4-hydroxy-6-(erythro-1,2,3-trihydroxypropyl)dihydropteridine triphosphate + H2O_c → Dihydroneopterin phosphate + Pyrophosphate_c | cytosol | 3.6.1.- | PSR86065 or PSS14625 or PSS02877 or PSS31145 or PSS26939 or PSS11760 or PSS26956 or PSS33180 or PSR90154 or PSR86798 or PSS26102 or PSS04633 or PSS11386 or PSR89127 or PSS30681 or PSR87916 | -
R00428_c: GTP cyclohydrolase I | GTP_c + H2O_c → Formamidopyrimidine nucleoside triphosphate | cytosol | 3.5.4.16 | PSS14106 or PSR86329 or PSR94947 | -
R05046_c: GTP cyclohydrolase I | Formamidopyrimidine nucleoside triphosphate + H2O_c → 2,5-Diaminopyrimidine nucleoside triphosphate + Formate | cytosol | 3.5.4.16 | PSS14106 or PSR86329 or PSR94947 | -
R05048_c: GTP cyclohydrolase I | 2,5-Diaminopyrimidine nucleoside triphosphate → 2,5-Diamino-6-(5'-triphosphoryl-3',4'-trihydroxy-2'-oxopentyl)-amino-4-oxopyrimidine | cytosol | 3.5.4.16 | PSS14106 or PSR86329 or PSR94947 | -
R04639N_c: GTP cyclohydrolase I | 2,5-Diamino-6-(5'-triphosphoryl-3',4'-trihydroxy-2'-oxopentyl)-amino-4-oxopyrimidine → 2-Amino-4-hydroxy-6-(erythro-1,2,3-trihydroxypropyl)dihydropteridine triphosphate + H2O_c | cytosol | 3.5.4.16 | PSS14106 or PSR86329 or PSR94947 | -

Genes: PSS19101, PSS29446, PSS32343, PSR86065, PSS14625, PSS02877, PSS31145, PSS26939, PSS11760, PSS26956, PSS33180, PSR90154, PSR86798, PSS26102, PSS04633, PSS11386, PSR89127, PSS30681, PSR87916, PSS14106, PSR86329, PSR94947, PSS29475, PSR88254, PSR90041, PSR86680